Reactions with no subsystem in an organism or community that the file does not name
Subsystem of YT_bin_42_pep (JianfengLiu1/Biohydrogen_GEMs_iMeta), a genome-scale metabolic model of an organism or community that the file does not name. It holds 157 reactions and 5 genes.

1. L-asparaginase (ASNN_1)
   L-Asparagine + H2O -> L-Aspartate + H+ + Ammonia  (cytosol)
   Genes: YT_bin_42_GM001274

2. Biomass reaction (Growth)
   0.000223 10-Formyltetrahydrofolate + 0.513689 L-Alanine + 0.000223 S-Adenosyl-L-methionine + 0.295792 L-Arginine + 0.241055 L-Asparagine + 0.241055 L-Aspartate + 54.1248 ATP + 0.005205 Calcium + 0.005205 Chloride + 0.000576 CoA + 0.0001 Co2+ + 0.133508 CTP + 0.000709 Copper + 0.09158 L-Cysteine + 0.026166 DATP + 0.027017 DCTP + 0.027017 DGTP + 0.026166 DTTP + 0.000223 FAD + 0.006715 Fe2+ + 0.007808 Iron (Fe3+) + 0.26316 L-Glutamine + 0.26316 L-Glutamate + 0.612638 Glycine + 0.215096 GTP + 48.6015 H2O + 0.094738 L-Histidine + 0.290529 L-Isoleucine + 0.195193 Potassium + 0.450531 L-Leucine + 0.343161 L-Lysine + 0.153686 L-Methionine + 0.008675 Magnesium + 0.000223 5,10-Methylenetetrahydrofolate + 0.000691 Manganese + 0.0001 Menaquinol 8 + 0.001831 NAD+ + 0.000447 NADP+ + 0.185265 L-Phenylalanine + 0.221055 L-Proline + 0.000223 Pyridoxal 5'-phosphate + 0.000223 Riboflavin C17H20N4O6 + 0.215792 L-Serine + 0.004338 Sulfate + 0.000223 5,6,7,8-Tetrahydrofolate + 0.000223 Thiamine diphosphate + 0.253687 L-Threonine + 0.056843 L-Tryptophan + 0.137896 L-Tyrosine + 0.1 Undecaprenyl-diphospho-N-acetylmuramoyl-(N-acetylglucosamine)-L-ala-D-glu-meso-2,6-diaminopimeloyl-D-ala-D-ala + 0.144104 UTP + 0.423162 L-Valine + 0.000341 Zinc -> 53.95 ADP + 53.95 H+ + 53.9457 Phosphate + 0.773903 Diphosphate  (cytosol)

3. CTP synthase (NH3) (CTPS1_2)
   ATP + Ammonia + UTP -> ADP + CTP + H+ + Phosphate  (cytosol)
   Genes: YT_bin_42_GM001032

4. Cysteine lyase (nadph) (CYSLY3)
   L-Cysteine + H+ + NADPH -> L-Alanine + Hydrogen sulfide + NADP+  (cytosol)
   Genes: YT_bin_42_GM001048

5. 1 4 dihydroxy 2 naphthoate octaprenyltransferase (DHNAOT_1)
   1,4-Dihydroxy-2-naphthoate + NAD+ + All-trans-Octaprenyl diphosphate -> 2-Demethylmenaquinone 8 + CO2 + NADH + Diphosphate  (cytosol)

6. Carboxylic acid dissociation (H2CO3D2)
   H+ + Bicarbonate <-> Carbonic acid  (cytosol)
   Genes: none (spontaneous)

7. NADH oxidase (NOX), EC 1.6.3.1, 1.6.3.3
   H+ + NADH + O2 -> Hydrogen peroxide + NAD+  (cytosol)
   Genes: YT_bin_42_GM001577 and YT_bin_42_GM001578

8. Aromatic amino acid aminotransferase tyrosine (aratyr2)
   (S)-3-Methyl-2-oxopentanoate + L-Tyrosine <-> 3-(4-Hydroxyphenyl)pyruvate + L-Isoleucine  (cytosol)

9. 2,3-diaminopropionate exchange (EX_23dappa_e)
   2,3-diaminopropionate <->  (extracellular space)

10. 2-3-dihydroxybenzoylserine trimer Exchange (EX_23dhbzs3_e)
   2-3-dihydroxybenzoylserine trimer <->  (extracellular space)

11. 2 5 diketo D gluconate exchange (EX_25dkglcn_e)
   2,5-diketo-D-gluconate <->  (extracellular space)

12. Meso-2,6-Diaminoheptanedioate exchange (EX_26dap__M_e)
   Meso-2,6-Diaminoheptanedioate <->  (extracellular space)

13. 2-Dehydro-3-deoxy-D-gluconate exchange (EX_2ddglcn_e)
   2-Dehydro-3-deoxy-D-gluconate <->  (extracellular space)

14. 2 Phosphoglycolate exchange (EX_2pglyc_e)
   2-Phosphoglycolate <->  (extracellular space)

15. 3'-AMP exchange (EX_3amp_e)
   3 AMP <->  (extracellular space)

16. 4 Aminobenzoate exchange (EX_4abz_e)
   4-Aminobenzoate <->  (extracellular space)

17. Exchange reaction for hydroxy proline (EX_4hpro_LT_e)
   Trans 4 Hydroxy L proline <->  (extracellular space)

18. 5-Dehydro-D-gluconate exchange (EX_5dglcn_e)
   5-Dehydro-D-gluconate <->  (extracellular space)

19. Acetaldehyde exchange (EX_acald_e)
   Acetaldehyde <->  (extracellular space)

20. N-Acetyl-D-glucosamine exchange (EX_acgam_e)
   N-Acetyl-D-glucosamine <->  (extracellular space)

21. N-Acetyl-D-mannosamine exchange (EX_acmana_e)
   N-Acetyl-D-mannosamine <->  (extracellular space)

22. EX actn R LPAREN e RPAREN (EX_actn__R_e)
   R Acetoin <->  (extracellular space)

23. Ala L asp L exchange (EX_ala_L_asp__L_e)
   Ala L asp L <->  (extracellular space)

24. Ala L glu L exchange (EX_ala_L_glu__L_e)
   Ala L glu L <->  (extracellular space)

25. L-Alanine exchange (EX_ala__L_e)
   L-Alanine <->  (extracellular space)

26. D Arabinose exchange (EX_arab__D_e)
   D Arabinose <->  (extracellular space)

27. 4-Hydroxy-benzyl alcohol exchange (EX_arbt6p_e)
   Arbutin 6-phosphate <->  (extracellular space)

28. Arbutin exchange (EX_arbt_e)
   Arbutin <->  (extracellular space)

29. L-Arginine exchange (EX_arg__L_e)
   L-Arginine <->  (extracellular space)

30. L-Asparagine exchange (EX_asn__L_e)
   L-Asparagine <->  (extracellular space)

31. L-Aspartate exchange (EX_asp__L_e)
   L-Aspartate <->  (extracellular space)

32. Benzoate exchange (EX_bz_e)
   Benzoate <->  (extracellular space)

33. Calcium exchange (EX_ca2_e), EC 3.6.3.8
   Calcium <->  (extracellular space)

34. Cellulose (n=4 repeating units) exchange (EX_cell4_e)
   Cellulose (n=4 repeating units) <->  (extracellular space)

35. Cellobiose exchange (EX_cellb_e)
   Cellobiose <->  (extracellular space)

36. Cys-Gly exchange (EX_cgly_e)
   Cys Gly <->  (extracellular space)

37. EX ch4s LPAREN e RPAREN (EX_ch4s_e)
   Methanethiol <->  (extracellular space)

38. Citrate exchange (EX_cit_e)
   Citrate <->  (extracellular space)

39. Chloride exchange (EX_cl_e)
   Chloride <->  (extracellular space)

40. Carboxymycobactin T  R8 carbon  final carbon is carboxyl group  exchange (EX_cmcbtt_e)
   Carboxymycobactin T (R=8 carbon, final carbon is carboxyl group) <->  (extracellular space)

41. CO2 exchange (EX_co2_e)
   CO2 <->  (extracellular space)

42. EX coa LPAREN e RPAREN (EX_coa_e)
   CoA <->  (extracellular space)

43. Co2+ exchange (EX_cobalt2_e)
   Co2+ <->  (extracellular space)

44. Coprogen exchange (EX_cpgn_e)
   Coprogen <->  (extracellular space)

45. Coprogen unloaded (no Fe(III)) exchange (EX_cpgn_un_e)
   Coprogen unloaded (no Fe(III)) <->  (extracellular space)

46. Cu2+ exchange (EX_cu2_e)
   Copper <->  (extracellular space)

47. L-Cysteine exchange (EX_cys__L_e)
   L-Cysteine <->  (extracellular space)

48. Dextrin exchange (EX_dextrin_e)
   Dextrin <->  (extracellular space)

49. Deoxy D Ribose exchange (EX_drib_e)
   Deoxyribose <->  (extracellular space)

50. Enterochelin exchange (EX_enter_e)
   Enterochelin <->  (extracellular space)

51. Iron III  chelated carboxymycobactin T  R8 carbon  final carbon is carboxyl group  exchange (EX_fcmcbtt_e)
   Iron(III) chelated carboxymycobactin T (R=8 carbon, final carbon is carboxyl group) <->  (extracellular space)

52. Fe2+ exchange (EX_fe2_e)
   Fe2+ <->  (extracellular space)

53. Fe3+ exchange (EX_fe3_e)
   Iron (Fe3+) <->  (extracellular space)

54. Fe(III)dicitrate exchange (EX_fe3dcit_e)
   Fe(III)dicitrate <->  (extracellular space)

55. 2-3-dihydroxybenzoylserine trimer-Fe-III Exchange (EX_fe3dhbzs3_e)
   2-3-dihydroxybenzoylserine trimer-Fe-III <->  (extracellular space)

56. Fe(III)hydroxamate exchange (EX_fe3hox_e)
   Fe(III)hydroxamate <->  (extracellular space)

57. Fe(III)hydoxamate, unloaded exchange (EX_fe3hox_un_e)
   Fe(III)hydoxamate, unloaded <->  (extracellular space)

58. Ferrypyoverdine  P putida KT2440 specific  exchange (EX_fe3pyovd_kt_e)
   Ferrypyoverdine P putida KT2440 specific <->  (extracellular space)

59. Fe-enterobactin exchange (EX_feenter_e)
   Fe-enterobactin <->  (extracellular space)

60. Ferroxamine exchange (EX_feoxam_e)
   Generic ferrioxamine-Fe-III <->  (extracellular space)

61. Ferroxamine minus Fe(3) exchange (EX_feoxam_un_e)
   Ferroxamine minus Fe(3) <->  (extracellular space)

62. D-Fructose exchange (EX_fru_e)
   D-Fructose <->  (extracellular space)

63. D-Galactose exchange (EX_gal_e)
   D-Galactose <->  (extracellular space)

64. Galactitol exchange (EX_galt_e)
   Galactitol <->  (extracellular space)

65. D-Glucosamine exchange (EX_gam_e)
   D-Glucosamine <->  (extracellular space)

66. D-Glucose exchange (EX_glc__D_e)
   D-Glucose <->  (extracellular space)

67. D-Glucarate exchange (EX_glcr_e)
   D-Glucarate <->  (extracellular space)

68. L-Glutamine exchange (EX_gln__L_e)
   L-Glutamine <->  (extracellular space)

69. L-Glutamate exchange (EX_glu__L_e)
   L-Glutamate <->  (extracellular space)

70. Beta-1,3/1,4-glucan (Barley, n=4, Glc beta1->3,4 Glc) exchange (EX_glucan4_e)
   Beta-1,3/1,4-glucan (Barley, n=4, Glc beta1->3,4 Glc) <->  (extracellular space)

71. Beta-1,3/1,4-glucan (Barley, n=6, Glc beta1->3,4 Glc) exchange (EX_glucan6_e)
   Beta-1,3/1,4-glucan (Barley, n=6, Glc beta1->3,4 Glc) <->  (extracellular space)

72. Gly asn L exchange (EX_gly_asn__L_e)
   Gly asn L <->  (extracellular space)

73. Gly asp L exchange (EX_gly_asp__L_e)
   Gly asp L <->  (extracellular space)

74. Glycine exchange (EX_gly_e)
   Glycine <->  (extracellular space)

75. Gly glu L exchange (EX_gly_glu__L_e)
   Gly glu L <->  (extracellular space)

76. Gly pro L exchange (EX_gly_pro__L_e)
   Gly pro L C7H12N2O3 <->  (extracellular space)

77. Glycerol 3-phosphate exchange (EX_glyc3p_e)
   Glycerol 3-phosphate <->  (extracellular space)

78. Reduced glutathione exchange (EX_gthrd_e)
   Reduced glutathione <->  (extracellular space)

79. H2 exchange (EX_h2_e)
   Hydrogen <->  (extracellular space)

80. H2O exchange (EX_h2o_e)
   H2O <->  (extracellular space)

81. Hydrogen sulfide exchange (EX_h2s_e)
   Hydrogen sulfide <->  (extracellular space)

82. H+ exchange (EX_h_e)
   H+ <->  (extracellular space)

83. EX_ham_e
   Hydroxylamine <->  (extracellular space)

84. L-Histidine exchange (EX_his__L_e)
   L-Histidine <->  (extracellular space)

85. L-Homoserine exchange (EX_hom__L_e)
   L-Homoserine <->  (extracellular space)

86. L-Isoleucine exchange (EX_ile__L_e)
   L-Isoleucine <->  (extracellular space)

87. EX_istfrnA_e
   Iron bound extracellular staphyloferrin A <->  (extracellular space)

88. EX_istfrnB_e
   Iron bound extracellular staphyloferrin B <->  (extracellular space)

89. K+ exchange (EX_k_e)
   Potassium <->  (extracellular space)

90. L-Lactate exchange (EX_lac__L_e)
   L-Lactate <->  (extracellular space)

91. Lactose exchange (EX_lcts_e)
   Lactose <->  (extracellular space)

92. L-Leucine exchange (EX_leu__L_e)
   L-Leucine <->  (extracellular space)

93. Lipoate exchange (EX_lipoate_e)
   Lipoate <->  (extracellular space)

94. Laminaribiose exchange (EX_lmn2_e)
   Laminaribiose <->  (extracellular space)

95. L-Lysine exchange (EX_lys__L_e)
   L-Lysine <->  (extracellular space)

96. L-Malate exchange (EX_mal__L_e)
   L-Malate <->  (extracellular space)

97. Maltose exchange (EX_malt_e)
   Maltose <->  (extracellular space)

98. EX malthp LPAREN e RPAREN (EX_malthp_e)
   Maltoheptaose <->  (extracellular space)

99. Maltohexaose exchange (EX_malthx_e)
   Maltohexaose <->  (extracellular space)

100. Maltotriose exchange (EX_malttr_e)
   Maltotriose <->  (extracellular space)

101. Maltotetraose exchange (EX_maltttr_e)
   Maltotetraose <->  (extracellular space)

102. D-Mannose exchange (EX_man_e)
   D-Mannose <->  (extracellular space)

103. 2(alpha-D-Mannosyl)-D-glycerate exchange (EX_manglyc_e)
   2(alpha-D-Mannosyl)-D-glycerate <->  (extracellular space)

104. Melibiose exchange (EX_melib_e)
   Melibiose <->  (extracellular space)

105. Methanol exchange (EX_meoh_e)
   Methanol <->  (extracellular space)

106. Met L ala L exchange (EX_met_L_ala__L_e)
   Met L ala L C8H16N2O3S <->  (extracellular space)

107. D-Methionine exchange (EX_met__D_e)
   D-Methionine <->  (extracellular space)

108. L-Methionine exchange (EX_met__L_e)
   L-Methionine <->  (extracellular space)

109. L Methionine S oxide exchange (EX_metox_e)
   L Methionine S oxide <->  (extracellular space)

110. Mg exchange (EX_mg2_e)
   Magnesium <->  (extracellular space)

111. Mn2+ exchange (EX_mn2_e)
   Manganese <->  (extracellular space)

112. D-Mannitol 1-phosphate exchange (EX_mnl1p_e)
   D-Mannitol 1-phosphate <->  (extracellular space)

113. D-Mannitol exchange (EX_mnl_e)
   D-Mannitol <->  (extracellular space)

114. Molybdate exchange (EX_mobd_e)
   Molybdate <->  (extracellular space)

115. Methanesulfonate exchange (EX_mso3_e)
   Methanesulfonate <->  (extracellular space)

116. Nicotinate exchange (EX_nac_e)
   Nicotinate <->  (extracellular space)

117. Ammonia exchange (EX_nh4_e)
   Ammonium <->  (extracellular space)

118. NMN exchange (EX_nmn_e)
   NMN <->  (extracellular space)

119. Nitrate exchange (EX_no3_e)
   Nitrate <->  (extracellular space)

120. O2 exchange (EX_o2_e)
   O2 <->  (extracellular space)

121. Ornithine exchange (EX_orn_e)
   Ornithine <->  (extracellular space)

122. L-Phenylalanine exchange (EX_phe__L_e)
   L-Phenylalanine <->  (extracellular space)

123. Phosphate exchange (EX_pi_e)
   Phosphate <->  (extracellular space)

124. Propanoyl phosphate exchange (EX_ppap_e)
   Propanoyl phosphate <->  (extracellular space)

125. Diphosphate exchange (EX_ppi_e)
   Diphosphate <->  (extracellular space)

126. L-Proline exchange (EX_pro__L_e)
   L-Proline <->  (extracellular space)

127. EX_prohisglu_e
   Proline-histidine-glutamine tripeptide <->  (extracellular space)

128. Putrescine exchange (EX_ptrc_e)
   Putrescine <->  (extracellular space)

129. Pyoverdine  P putida specific  exchange (EX_pyovd_kt_e)
   Pyoverdine P putida specific <->  (extracellular space)

130. D-Ribose exchange (EX_rib__D_e)
   D-Ribose <->  (extracellular space)

131. Riboflavin exchange (EX_ribflv_e)
   Riboflavin C17H20N4O6 <->  (extracellular space)

132. D-Sorbitol exchange (EX_sbt__D_e)
   D-Sorbitol <->  (extracellular space)

133. Selenate exchange (EX_sel_e)
   Selenate <->  (extracellular space)

134. L-Serine exchange (EX_ser__L_e)
   L-Serine <->  (extracellular space)

135. EX_serglugly_e
   Serine-glutamine-glycine tripeptide <->  (extracellular space)

136. Selenite exchange (EX_slnt_e)
   Selenite <->  (extracellular space)

137. Sulfate exchange (EX_so4_e)
   Sulfate <->  (extracellular space)

138. Spermidine exchange (EX_spmd_e)
   Spermidine <->  (extracellular space)

139. EX_stfrnA_e
   Staphyloferrin A <->  (extracellular space)

140. EX_stfrnB_e
   Staphyloferrin B <->  (extracellular space)

141. Sucrose exchange (EX_sucr_e)
   Sucrose <->  (extracellular space)

142. Taurine exchange (EX_taur_e)
   Taurine <->  (extracellular space)

143. Tetrathionate exchange (EX_tet_e)
   Tetrathionate <->  (extracellular space)

144. Thiamin exchange (EX_thm_e)
   Thiamin <->  (extracellular space)

145. L-Threonine exchange (EX_thr__L_e)
   L-Threonine <->  (extracellular space)

146. Trehalose exchange (EX_tre_e)
   Trehalose <->  (extracellular space)

147. L-Tryptophan exchange (EX_trp__L_e)
   L-Tryptophan <->  (extracellular space)

148. Thiosulfate exchange (EX_tsul_e)
   Thiosulfate <->  (extracellular space)

149. L-Tyrosine exchange (EX_tyr__L_e)
   L-Tyrosine <->  (extracellular space)

150. Undecaprenyl diphosphate exchange (EX_udcpdp_e)
   Undecaprenyl diphosphate <->  (extracellular space)

151. Undecaprenyl phosphate exchange (EX_udcpp_e)
   Undecaprenyl phosphate <->  (extracellular space)

152. L-Valine exchange (EX_val__L_e)
   L-Valine <->  (extracellular space)

153. Xylotriose exchange (EX_xyl3_e)
   Xylotriose <->  (extracellular space)

154. D-Xylose exchange (EX_xyl__D_e)
   D-Xylose <->  (extracellular space)

155. Xylan (4 backbone units, 1 glcur side chain) exchange (EX_xylan4_e)
   Xylan (4 backbone units, 1 glcur side chain) <->  (extracellular space)

156. Xylobiose exchange (EX_xylb_e)
   Xylobiose <->  (extracellular space)

157. Zinc exchange (EX_zn2_e)
   Zinc <->  (extracellular space)

Genes: YT_bin_42_GM001274, YT_bin_42_GM001032, YT_bin_42_GM001048, YT_bin_42_GM001577, YT_bin_42_GM001578